Organism: Homo sapiens
Category: Metabolite Pathway / Metabolic

Reactions and transport:
1. NADH + Dihydroxyacetone phosphate + Hydrogen Ion => NAD + Glycerol 3-phosphate; catalysed by Glycerol-3-phosphate dehydrogenase [NAD(+)], cytoplasmic (GPD1)
2. Glycerol 3-phosphate + Stearidonoyl-CoA => Coenzyme A + LPA(18:4(6Z,9Z,12Z,15Z)/0:0); catalysed by Glycerol-3-phosphate acyltransferase 1, mitochondrial (GPAM)
3. LPA(18:4(6Z,9Z,12Z,15Z)/0:0) + Tetradecanoyl-CoA => Coenzyme A + PA(18:4(6Z,9Z,12Z,15Z)/14:0); catalysed by 1-acyl-sn-glycerol-3-phosphate acyltransferase alpha (AGPAT1)
4. Water + PA(18:4(6Z,9Z,12Z,15Z)/14:0) => DG(18:4(6Z,9Z,12Z,15Z)/14:0/0:0) + Phosphate; catalysed by Phosphatidate phosphatase LPIN1 (LPIN1)
5. DG(18:4(6Z,9Z,12Z,15Z)/14:0/0:0) + Stearidonoyl-CoA => Coenzyme A + TG(18:4(6Z,9Z,12Z,15Z)/14:0/18:4(6Z,9Z,12Z,15Z)); catalysed by Diacylglycerol O-acyltransferase 1 (DGAT1)

Linked pathways:
Glycolysis via Dihydroxyacetone phosphate

Proteins:
Glycerol-3-phosphate acyltransferase 1, mitochondrial (GPAM, Q9HCL2); Glycerol-3-phosphate dehydrogenase [NAD(+)], cytoplasmic (GPD1, P21695); 1-acyl-sn-glycerol-3-phosphate acyltransferase alpha (AGPAT1, Q99943); Diacylglycerol O-acyltransferase 1 (DGAT1, O75907); Phosphatidate phosphatase LPIN1 (LPIN1, Q14693)

Metabolites:
Coenzyme A; DG(18:4(6Z,9Z,12Z,15Z)/14:0/0:0); Dihydroxyacetone phosphate; Glycerol 3-phosphate; Hydrogen Ion; LPA(18:4(6Z,9Z,12Z,15Z)/0:0); NAD; NADH; PA(18:4(6Z,9Z,12Z,15Z)/14:0); Phosphate; Stearidonoyl-CoA; TG(18:4(6Z,9Z,12Z,15Z)/14:0/18:4(6Z,9Z,12Z,15Z)); Tetradecanoyl-CoA; Water

Summary:
A triglyceride (TG, triacylglycerol, TAG, or triacylglyceride) is an ester derived from glycerol and three fatty acids. Triglycerides are the main constituents of body fat in humans and other animals, as well as vegetable fat. They are also present in the blood to enable the bidirectional transference of adipose fat and blood glucose from the liver, and are a major component of human skin oils. (Wikipedia) De novo biosynthesis of triglycerides is also known as the phosphatidic acid pathway, and it is mainly associated with the liver and adipose tissue. All membrane-localized enzymes are coloured dark green in the image. First, dihydroxyacetone phosphate (or glycerone phosphate) from glycolysis is used by the cytosolic enzyme glycerol-3-phosphate dehydrogenase [NAD(+)] to synthesize sn-glycerol 3-phosphate. Second, the mitochondrial outer membrane enzyme glycerol-3-phosphate acyltransferase esterifies an acyl-group to the sn-1 position of sn-glycerol 3-phosphate to form 1-acyl-sn-glycerol 3-phosphate (lysophosphatidic acid or LPA). The next three steps are localized to the endoplasmic reticulum membrane. The enzyme 1-acyl-sn-glycerol-3-phosphate acyltransferase converts LPA into phosphatidic acid (1,2-diacyl-sn-glycerol 3-phosphate) by esterifying an acyl-group to the sn-2 position of the glycerol backbone. Next, magnesium-dependent phosphatidate phosphatase catalyzes the conversion of phosphatidic acid into diacylglycerol. Last, the enzyme diacylglycerol O-acyltransferase synthesizes triacylglycerol from diacylglycerol and a fatty acyl-CoA.

References:
PMID 18238778, PMID 21873652, PMID 16214399, PMID 8944226, PMID 24549054, PMID 7772607, PMID 14702039, PMID 17974005

Pathway: De Novo Triacylglycerol Biosynthesis TG(18:4(6Z,9Z,12Z,15Z)/14:0/18:4(6Z,9Z,12Z,15Z)) (SMP0025768, PW026643)